KBase model GCF_000092045.1: Amino sugar and nucleotide sugar metabolism
Organism: Rhizobium etli CFN 42
12 reactions and 24 genes.
The model file names no subsystems; reactions are grouped by the subsystem or pathway that their identifiers have in BiGG, VMH, KEGG or MetaCyc, so a group may be only a fragment of its pathway.

reaction | equation | compartment | EC | gene rule | PMID
rxn01484_c0: N-Acetyl-D-glucosamine-6-phosphate amidohydrolase | H2O + N-Acetyl-D-glucosamine 6-phosphate <=> Acetate + D-Glucosamine phosphate | cytosol | 3.5.1.25 | RHE_RS20635 | -
rxn00552_c0: D-glucosamine-6-phosphate aminohydrolase (ketol isomerizing) | H2O + D-Glucosamine phosphate => NH3 + D-fructose-6-phosphate | cytosol | 3.5.99.6 | RHE_RS20630 and RHE_RS17270 | -
rxn01485_c0: D-Glucosamine 1-phosphate 1,6-phosphomutase | D-Glucosamine1-phosphate <=> D-Glucosamine phosphate | cytosol | 5.4.2.10 | RHE_RS17665 | -
rxn04027_c0: UDP-6-sulfo-6-deoxyglucose sulfohydrolase | UDP-glucose + Sulfite <=> H2O + UDP-6-sulfoquinovose | cytosol | 3.13.1.1 | RHE_RS17720 | -
rxn02285_c0: UDP-N-acetylmuramate:NADP+ oxidoreductase | NADP + UDP-MurNAc <=> NADPH + H+ + UDP-N-acetylglucosamine enolpyruvate | cytosol | 1.1.1.158, 1.3.1.98 | RHE_RS14550 | -
rxn00461_c0: Phosphoenolpyruvate:UDP-N-acetyl-D-glucosamine 1-carboxyvinyl-transferase | UDP-N-acetylglucosamine + Phosphoenolpyruvate <=> Phosphate + UDP-N-acetylglucosamine enolpyruvate | cytosol | 2.5.1.7 | RHE_RS02930 | -
rxn00016_c0: chitobiose N-acetylglucosaminohydrolase | H2O + Chitobiose => 2 N-Acetyl-D-glucosamine | cytosol | 3.2.1.52 | RHE_RS18850 | -
rxn00897_c0: N-acetyl-D-glucosamine 2-epimerase | N-Acetyl-D-glucosamine <=> N-Acetyl-D-mannosamine | cytosol | 2.7.1.59, 5.1.3.8 | RHE_RS14835 | -
rxn01951_c0: ATP:N-acyl-D-mannosamine 6-phosphotransferase | ATP + N-Acetyl-D-mannosamine <=> ADP + H+ + N-Acetylmannosamine 6-phosphate | cytosol | 2.7.1.60 | RHE_RS18845 | -
rxn03638_c0: Acetyl-CoA:D-glucosamine-1-phosphate N-acetyltransferase | Acetyl-CoA + D-Glucosamine1-phosphate => CoA + H+ + N-Acetyl-D-glucosamine1-phosphate | cytosol | 2.3.1.157 | RHE_RS06960 and RHE_RS10705 | -
rxn00293_c0: UTP:N-acetyl-alpha-D-glucosamine-1-phosphate uridylyltransferase | UTP + N-Acetyl-D-glucosamine1-phosphate <=> PPi + UDP-N-acetylglucosamine | cytosol | 2.7.7.23 | RHE_RS06960 and RHE_RS10705 | -
rxn00295_c0: UDP-N-acetyl-D-glucosamine 4-epimerase | UDP-N-acetylglucosamine <=> UDP-N-acetyl-D-galactosamine | cytosol | 5.1.3.2, 5.1.3.7 | RHE_RS17845 and RHE_RS27650 and RHE_RS03845 and RHE_RS14545 and RHE_RS08495 and RHE_RS06980 and RHE_RS16330 and RHE_RS17730 and RHE_RS02875 and RHE_RS00355 and RHE_RS09165 and RHE_RS20370 | -

Genes: RHE_RS17845, RHE_RS27650, RHE_RS03845, RHE_RS14545, RHE_RS08495, RHE_RS06980, RHE_RS16330, RHE_RS17730, RHE_RS02875, RHE_RS00355, RHE_RS09165, RHE_RS20370, RHE_RS20635, RHE_RS18845, RHE_RS20630, RHE_RS17270, RHE_RS17720, RHE_RS14550, RHE_RS02930, RHE_RS18850, RHE_RS06960, RHE_RS10705, RHE_RS14835, RHE_RS17665